One subsystem of Achromobacter xylosoxidans PCF1_G1417 (cristalzucsd/Achromobacter_xylosoxidans), a genome-scale metabolic model of Achromobacter xylosoxidans: 40 reactions and 3 genes.
The model file names no subsystems; reactions are grouped by the subsystem or pathway that their identifiers have in BiGG, VMH, KEGG or MetaCyc, so a group may be only a fragment of its pathway.

1. DsbA protein reoxidation reaction (aerobic)
   Periplasmic protein disulfide isomerase I (reduced) [periplasm] + Ubiquinone-8 [cytoplasm] => Ubiquinol-8 [cytoplasm] + Periplasmic protein disulfide isomerase I (oxidized) [periplasm]
   Genes: fig|222.451.peg.5003 and fig|222.451.peg.1590
   MetaNetX MNXR97791

2. gg4abut transport via diffusion
   Gamma-glutamyl-gamma aminobutyric acid [extracellular] <=> Gamma-glutamyl-gamma aminobutyric acid [periplasm]

3. gg4abut transport via diffusion
   Gamma-glutamyl-gamma aminobutyric acid [periplasm] <=> Gamma-glutamyl-gamma aminobutyric acid [cytoplasm]

4. acglu transport via diffusion
   N-Acetyl-L-glutamate [extracellular] <=> N-Acetyl-L-glutamate [periplasm]

5. acglu transport via diffusion
   N-Acetyl-L-glutamate [periplasm] <=> N-Acetyl-L-glutamate [cytoplasm]

6. Ammonia monooxygenase
   2 H+ [cytoplasm] + Ammonium [periplasm] + Ubiquinol-8 [cytoplasm] + O2 [periplasm] => H2O [periplasm] + 3 H+ [periplasm] + Ubiquinone-8 [cytoplasm] + Hydroxylamine [periplasm]
   Genes: fig|222.451.peg.1750

7. Hydroxylamine transport via diffusion
   Hydroxylamine [periplasm] => Hydroxylamine [cytoplasm]

8. glu__D transport via diffusion
   D-Glutamate [extracellular] <=> D-Glutamate [periplasm]

9. glu__D transport via diffusion
   D-Glutamate [periplasm] <=> D-Glutamate [cytoplasm]

10. Hydroxylamine transport via diffusion
   Hydroxylamine [extracellular] => Hydroxylamine [periplasm]

11. Dipeptide transport via ABC system gly asp
   ATP [cytoplasm] + H2O [cytoplasm] + Gly asp L [extracellular] => H+ [cytoplasm] + ADP [cytoplasm] + Phosphate [cytoplasm] + Gly asp L [periplasm]

12. Dipeptide transport via diffusion
   Gly asp L [periplasm] => Gly asp L [cytoplasm]

13. Dipeptide transport via ABC system gly glu
   ATP [cytoplasm] + H2O [cytoplasm] + Gly glu L [extracellular] => H+ [cytoplasm] + ADP [cytoplasm] + Phosphate [cytoplasm] + Gly glu L [periplasm]

14. Dipeptide transport via diffusion
   Gly glu L [periplasm] => Gly glu L [cytoplasm]

15. Dipeptide transport via ABC system ala gly
   ATP [cytoplasm] + H2O [cytoplasm] + L alanylglycine [extracellular] => H+ [cytoplasm] + ADP [cytoplasm] + Phosphate [cytoplasm] + L alanylglycine [periplasm]

16. L_alagly transport via diffusion
   L alanylglycine [periplasm] => L alanylglycine [cytoplasm]

17. Dipeptide transport via ABC system gly pro L
   ATP [cytoplasm] + H2O [cytoplasm] + Gly pro L [extracellular] => H+ [cytoplasm] + ADP [cytoplasm] + Phosphate [cytoplasm] + Gly pro L [periplasm]

18. gly_pro__L transport via diffusion
   Gly pro L [periplasm] => Gly pro L [cytoplasm]

19. Dipeptide transport via ABC system ala asp
   ATP [cytoplasm] + H2O [cytoplasm] + Ala L asp L [extracellular] => H+ [cytoplasm] + ADP [cytoplasm] + Phosphate [cytoplasm] + Ala L asp L [periplasm]

20. ala_L_asp__L transport via diffusion
   Ala L asp L [periplasm] => Ala L asp L [cytoplasm]

21. Dipeptide transport via ABC system ala gln
   ATP [cytoplasm] + H2O [cytoplasm] + Ala Gln [extracellular] => H+ [cytoplasm] + ADP [cytoplasm] + Phosphate [cytoplasm] + Ala Gln [periplasm]

22. ala_L_gln__L transport via diffusion
   Ala Gln [periplasm] => Ala Gln [cytoplasm]

23. Dipeptide transport via ABC system ala glu
   ATP [cytoplasm] + H2O [cytoplasm] + Ala L glu L [extracellular] => H+ [cytoplasm] + ADP [cytoplasm] + Phosphate [cytoplasm] + Ala L glu L [periplasm]

24. ala_L_glu__L transport via diffusion
   Ala L glu L [periplasm] => Ala L glu L [cytoplasm]

25. Dipeptide transport via ABC system ala his
   ATP [cytoplasm] + H2O [cytoplasm] + Ala His [extracellular] => H+ [cytoplasm] + ADP [cytoplasm] + Phosphate [cytoplasm] + Ala His [periplasm]

26. ala_L_his__L transport via diffusion
   Ala His [periplasm] => Ala His [cytoplasm]

27. Dipeptide transport via ABC system ala leu
   ATP [cytoplasm] + H2O [cytoplasm] + Ala Leu [extracellular] => H+ [cytoplasm] + ADP [cytoplasm] + Phosphate [cytoplasm] + Ala Leu [periplasm]

28. ala_L_leu__L transport via diffusion
   Ala Leu [periplasm] => Ala Leu [cytoplasm]

29. Dipeptide transport via ABC system ala thr
   ATP [cytoplasm] + H2O [cytoplasm] + Ala L Thr L [extracellular] => H+ [cytoplasm] + ADP [cytoplasm] + Phosphate [cytoplasm] + Ala L Thr L [periplasm]

30. ala_L_Thr__L transport via diffusion
   Ala L Thr L [periplasm] => Ala L Thr L [cytoplasm]

31. Dipeptide transport via ABC system gly asn
   ATP [cytoplasm] + H2O [cytoplasm] + Gly asn L [extracellular] => H+ [cytoplasm] + ADP [cytoplasm] + Phosphate [cytoplasm] + Gly asn L [periplasm]

32. gly_asn__L transport via diffusion
   Gly asn L [periplasm] => Gly asn L [cytoplasm]

33. Dipeptide transport via ABC system gly gln
   ATP [cytoplasm] + H2O [cytoplasm] + Gly Gln [extracellular] => H+ [cytoplasm] + ADP [cytoplasm] + Phosphate [cytoplasm] + Gly Gln [periplasm]

34. gly_gln__L transport via diffusion
   Gly Gln [periplasm] => Gly Gln [cytoplasm]

35. Dipeptide transport via ABC system gly met
   ATP [cytoplasm] + H2O [cytoplasm] + Gly Met [extracellular] => H+ [cytoplasm] + ADP [cytoplasm] + Phosphate [cytoplasm] + Gly Met [periplasm]

36. gly_met__L transport via diffusion
   Gly Met [periplasm] => Gly Met [cytoplasm]

37. Dipeptide transport via ABC system met ala
   ATP [cytoplasm] + H2O [cytoplasm] + Met L ala L [extracellular] => H+ [cytoplasm] + ADP [cytoplasm] + Phosphate [cytoplasm] + Met L ala L [periplasm]

38. met_L_ala__L transport via diffusion
   Met L ala L [periplasm] => Met L ala L [cytoplasm]

39. Cytochrome bc1 complex III
   2 H+ [cytoplasm] + Ubiquinol-8 [cytoplasm] + 2 oxidized cytochrome c [periplasm] => 4 H+ [periplasm] + Ubiquinone-8 [cytoplasm] + 2 reduced cytochrome c [periplasm]

40. Cytochrome c oxidase terminal oxidase
   4 H+ [cytoplasm] + 0.5 O2 [cytoplasm] + 2 reduced cytochrome c [periplasm] => 2 H+ [periplasm] + H2O [cytoplasm] + 2 oxidized cytochrome c [periplasm]

Genes: fig|222.451.peg.5003, fig|222.451.peg.1590, fig|222.451.peg.1750

Subsystem: Transport